L-tyrosine degradation IV (to 4-methylphenol) in Bifidobacterium adolescentis
Subsystem of protein (wtscott31/megasphaera-mjr8396c-gem), a genome-scale metabolic model of Bifidobacterium adolescentis. It holds 12 reactions and 2 genes.

- L-Tyrosine + 4-methylthio 2-oxobutyrate <=> L-Methionine + p-hydroxyphenylpyruvate in the cytosol. methionine aminotransferase (EC 2.6.1.1, 2.6.1.57, 2.6.1.5, 2.6.1.27), encoded by WP_038443973.1 or WP_173401851.1.
- L-Glutamate + 4-methylthio 2-oxobutyrate <=> 2-Oxoglutarate + L-Methionine in the cytosol. 2-keto-4-methylthiobutyrate transamination (EC 2.6.1.1, 2.6.1.57, 2.6.1.27), encoded by WP_038443973.1 or WP_173401851.1. KEGG R07396; MetaNetX MNXR95923.
- 2-Oxoglutarate + L-Aspartate <=> L-Glutamate + Oxaloacetate in the cytosol. L-Aspartate:2-oxoglutarate aminotransferase (EC 2.6.1.1, 2.6.1.57, 2.6.1.27), encoded by WP_038443973.1 or WP_173401851.1. KEGG R00355; MetaNetX MNXR96079.
- 2-Oxoglutarate + L-Tryptophan <=> L-Glutamate + Indolepyruvate in the cytosol. L-Tryptophan:2-oxoglutarate aminotransferase (EC 2.6.1.1, 2.6.1.57, 2.6.1.27), encoded by WP_038443973.1 or WP_173401851.1. KEGG R00684; MetaNetX MNXR104947.
- 2-Oxoglutarate + L-Phenylalanine <=> L-Glutamate + Phenylpyruvate in the cytosol. L-Phenylalanine:2-oxoglutarate aminotransferase (EC 2.6.1.1, 2.6.1.57, 2.6.1.27), encoded by WP_038443973.1 or WP_173401851.1. MetaNetX MNXR102631.
- 2-Oxoglutarate + L-Tyrosine <=> L-Glutamate + p-hydroxyphenylpyruvate in the cytosol. L-Tyrosine:2-oxoglutarate aminotransferase (EC 2.6.1.1, 2.6.1.57, 2.6.1.27), encoded by WP_038443973.1 or WP_173401851.1. KEGG R00734; MetaNetX MNXR105000.
- 2-Oxoglutarate + L-Cysteine <=> L-Glutamate + Mercaptopyruvate in the cytosol. L-Cysteine:2-oxoglutarate aminotransferase (EC 2.6.1.1, 2.6.1.57, 2.6.1.27), encoded by WP_038443973.1 or WP_173401851.1. KEGG R00895, R00896; MetaNetX MNXR96990.
- 2-Oxoglutarate + L-Cysteate <=> L-Glutamate + 3-Sulfopyruvate in the cytosol. L-Cysteate:2-oxoglutarate aminotransferase (EC 2.6.1.1, 2.6.1.57, 2.6.1.27), encoded by WP_038443973.1 or WP_173401851.1. KEGG R02433; MetaNetX MNXR95161.
- 2-Oxoglutarate + 3-Sulfinoalanine <=> L-Glutamate + 3-Sulfinopyruvate in the cytosol. 3-Sulfino-L-alanine:2-oxoglutarate aminotransferase (EC 2.6.1.1, 2.6.1.57, 2.6.1.27), encoded by WP_038443973.1 or WP_173401851.1. KEGG R02619; MetaNetX MNXR107620.
- 2-Oxoglutarate + 5-Hydroxy-L-tryptophan <=> L-Glutamate + 5-Hydroxyindolepyruvate in the cytosol. 5-Hydroxy-L-tryptophan:2-oxoglutarate aminotransferase (EC 2.6.1.1, 2.6.1.57, 2.6.1.27), encoded by WP_038443973.1 or WP_173401851.1. MetaNetX MNXR107675.
- 2-Oxoglutarate + (2S,4R)-2-amino-4-hydroxypentanedioate <=> L-Glutamate + (2R)-2-hydroxy-4-oxopentanedioate in the cytosol. L-erythro-4-Hydroxyglutamate:2-oxoglutarate aminotransferase (EC 2.6.1.1, 2.6.1.57, 2.6.1.27), encoded by WP_038443973.1 or WP_173401851.1.
- Oxaloacetate + Pretyrosine <=> L-Aspartate + Prephenate in the cytosol. L-arogenate:2-oxoglutarate aminotransferase (EC 2.6.1.1, 2.6.1.57, 2.6.1.27), encoded by WP_038443973.1 or WP_173401851.1. KEGG R01731; MetaNetX MNXR107146.